# Amino sugar and nucleotide sugar metabolism - Helicobacter pylori oki128
KEGG pathway hpyd00520
Organism: Helicobacter pylori oki128 (Prokaryotes > Bacteria > Campylobacterota > Helicobacter)
The steps and any description are KEGG's general ones. This genome's genes are matched to them by orthology.
Class: Metabolism > Glycan biosynthesis and metabolism

UDP-MurNAc biosynthesis, Fru-6P => UDP-MurNAc (module M00995, complete in this genome):
1) D-Fructose 6-phosphate => D-Glucosamine 6-phosphate. L-Glutamine + D-Fructose 6-phosphate <=> L-Glutamate + D-Glucosamine 6-phosphate (R00768, EC 2.6.1.16). Catalysed by glutamine---fructose-6-phosphate transaminase (isomerizing): HPOKI128_06325.
2) D-Glucosamine 6-phosphate <=> alpha-D-Glucosamine 1-phosphate. alpha-D-Glucosamine 1-phosphate <=> D-Glucosamine 6-phosphate (R02060, EC 5.4.2.10). Catalysed by phosphoglucosamine mutase: HPOKI128_00435.
3) alpha-D-Glucosamine 1-phosphate => N-Acetyl-alpha-D-glucosamine 1-phosphate. Acetyl-CoA + alpha-D-Glucosamine 1-phosphate <=> CoA + N-Acetyl-alpha-D-glucosamine 1-phosphate (R05332, EC 2.3.1.157). Catalysed by bifunctional UDP-N-acetylglucosamine pyrophosphorylase / glucosamine-1-phosphate N-acetyltransferase: glmU (HPOKI128_03240).
4) N-Acetyl-alpha-D-glucosamine 1-phosphate => UDP-N-acetyl-alpha-D-glucosamine. UTP + N-Acetyl-alpha-D-glucosamine 1-phosphate <=> Diphosphate + UDP-N-acetyl-alpha-D-glucosamine (R00416, EC 2.7.7.23). Catalysed by bifunctional UDP-N-acetylglucosamine pyrophosphorylase / glucosamine-1-phosphate N-acetyltransferase: glmU.
5) UDP-N-acetyl-alpha-D-glucosamine => UDP-N-acetyl-3-(1-carboxyvinyl)-D-glucosamine. Phosphoenolpyruvate + UDP-N-acetyl-alpha-D-glucosamine <=> UDP-N-acetyl-3-(1-carboxyvinyl)-D-glucosamine + Orthophosphate (R00660, EC 2.5.1.7). Catalysed by UDP-N-acetylglucosamine 1-carboxyvinyltransferase: HPOKI128_03090.
6) UDP-N-acetyl-3-(1-carboxyvinyl)-D-glucosamine => UDP-N-acetylmuramate. UDP-N-acetylmuramate + NAD+ <=> UDP-N-acetyl-3-(1-carboxyvinyl)-D-glucosamine + NADH + H+ (R03191, EC 1.3.1.98). Catalysed by UDP-N-acetylmuramate dehydrogenase: murB (HPOKI128_06925). Alternatively: UDP-N-acetylmuramate + NADP+ <=> UDP-N-acetyl-3-(1-carboxyvinyl)-D-glucosamine + NADPH + H+ (R03192, EC 1.3.1.98). Catalysed by UDP-N-acetylmuramate dehydrogenase: murB.

UDP-Glc biosynthesis, Glc => UDP-Glc (module M00549, complete in this genome):
1) alpha-D-Glucose => alpha-D-Glucose 6-phosphate. ATP + alpha-D-Glucose <=> ADP + alpha-D-Glucose 6-phosphate (R01786, EC 2.7.1.2). Catalysed by glucokinase: HPOKI128_05200.
2) alpha-D-Glucose 6-phosphate <=> D-Glucose 1-phosphate. D-Glucose 1-phosphate <=> alpha-D-Glucose 6-phosphate (R00959, EC 5.4.2.2). Catalysed by phosphomannomutase / phosphoglucomutase: HPOKI128_07540.
3) D-Glucose 1-phosphate <=> UDP-glucose. UTP + D-Glucose 1-phosphate <=> Diphosphate + UDP-glucose (R00289, EC 2.7.7.9). Catalysed by UTP--glucose-1-phosphate uridylyltransferase: HPOKI128_03080.

Further reactions:
  D-Mannose 6-phosphate <=> D-Mannose 1-phosphate (R01818, EC 5.4.2.8). Catalysed by phosphomannomutase / phosphoglucomutase: HPOKI128_07540.
  UDP-glucose <=> UDP-alpha-D-galactose (R00291, EC 5.1.3.2). Catalysed by UDP-glucose 4-epimerase: HPOKI128_05155.
  alpha-D-Glucose 6-phosphate <=> beta-D-Fructose 6-phosphate (R02740, EC 5.3.1.9). Catalysed by glucose-6-phosphate isomerase: HPOKI128_05540.
  alpha-D-Glucose 6-phosphate <=> D-Fructose 6-phosphate (R13199, EC 5.3.1.9). Catalysed by glucose-6-phosphate isomerase: HPOKI128_05540.

Modules complete in this genome:
  UDP-Glc biosynthesis, Glc => UDP-Glc (M00549)
  UDP-GlcNAc biosynthesis, prokaryotes, Fru-6P => UDP-GlcNAc (M00909)
  UDP-MurNAc biosynthesis, Fru-6P => UDP-MurNAc (M00995)
